One subsystem of ipfasbml (Nexia23/Plasmodium_abs_FBA), a genome-scale metabolic model of Plasmodium falciparum 3D7: 13 reactions and 11 genes.

reaction | equation | compartment | EC | gene rule | PMID
D-Ribose 1,5-phosphomutase | alpha-D-Ribose 1-phosphate <=> D-Ribose 5-phosphate | cytoplasm | 5.4.2.2, 5.4.2.7 | PF3D7_1012500 | -
ATP:D-ribose-5-phosphate diphosphotransferase | ATP + D-Ribose 5-phosphate <=> AMP + 5-Phospho-alpha-D-ribose 1-diphosphate | cytoplasm | 2.7.6.1 | PF3D7_1325100 or PF3D7_1327800 | -
D-ribose-5-phosphate aldose-ketose-isomerase | D-Ribose 5-phosphate <=> D-Ribulose 5-phosphate | cytoplasm | 5.3.1.6 | PF3D7_0514600 | -
D-Ribulose-5-phosphate 3-epimerase | D-Ribulose 5-phosphate <=> D-Xylulose 5-phosphate | cytoplasm | 5.1.3.1 | PF3D7_1219900 | -
D-Fructose 6-phosphate:D-glyceraldehyde-3-phosphate glycolaldehyde transferase | D-Fructose 6-phosphate + D-Glyceraldehyde 3-phosphate <=> D-Xylulose 5-phosphate + D-Erythrose 4-phosphate | cytoplasm | 2.2.1.1 | TK [PF3D7_0610800] | -
Sedoheptulose-7-phosphate:D-glyceraldehyde-3-phosphate glycolaldehyde transferase | D-Glyceraldehyde 3-phosphate + Sedoheptulose 7-phosphate <=> D-Ribose 5-phosphate + D-Xylulose 5-phosphate | cytoplasm | 2.2.1.1 | TK [PF3D7_0610800] | -
sedoheptulose-7-phosphate:D-glyceraldehyde-3-phosphate glycolaldehydetransferase; | D-Ribose 5-phosphate + Aminofructose 6-phosphate <=> Sedoheptulose 7-phosphate + Iminoerythrose 4-phosphate | cytoplasm | 2.2.1.1 | TK [PF3D7_0610800] | -
ATP:Sedoheptulose 7-phosphate 1-phosphotransferase | ATP + Sedoheptulose 7-phosphate => ADP + Sedoheptulose 1,7-bisphosphate | cytoplasm | 2.7.1.11 | PFK9 [PF3D7_0915400] | -
Sedoheptulose 1,7-bisphosphate D-glyceraldehyde-3-phosphate-lyase | Sedoheptulose 1,7-bisphosphate <=> Glycerone phosphate + D-Erythrose 4-phosphate | cytoplasm | 4.1.2.13 | FBPA [PF3D7_1444800] | -
2-deoxy-D-ribose-5-phosphate acetaldehyde-lyase (D-glyceraldehyde-3-phosphate-forming) | 2-Deoxy-D-ribose 5-phosphate <=> Acetaldehyde + D-Glyceraldehyde 3-phosphate | cytoplasm | 4.1.2.4 | DPA [PF3D7_1021600] | -
D-glucose-6-phosphate:NADP+ 1-oxidoreductase | NADP+ + D-Glucose 6-phosphate <=> NADPH + H+ + D-Glucono-1,5-lactone 6-phosphate | cytoplasm | 1.1.1.49, 1.1.1.363 | GluPho [PF3D7_1453800] | -
6-Phospho-D-glucono-1,5-lactone lactonohydrolase | H2O + D-Glucono-1,5-lactone 6-phosphate <=> H+ + 6-Phospho-D-gluconate | cytoplasm | 3.1.1.31 | GluPho [PF3D7_1453800] | -
6-phospho-D-gluconate:NADP+ 2-oxidoreductase (decarboxylating) | NADP+ + 6-Phospho-D-gluconate => NADPH + CO2 + D-Ribulose 5-phosphate | cytoplasm | 1.1.1.44, 1.1.1.351 | 6PGD [PF3D7_1454700] | -

Genes: PF3D7_1325100, PF3D7_1327800, PF3D7_0514600, PF3D7_1012500, DPA, TK, 6PGD, PF3D7_1219900, FBPA, GluPho, PFK9

Subsystem: Pentose phosphate pathway (PPP)